KBase model GCF_000240075.2: Fatty Acid Degradation
Organism: Flavobacterium columnare ATCC 49512
3 reactions and 4 genes.
The model file names no subsystems; reactions are grouped by the subsystem or pathway that their identifiers have in BiGG, VMH, KEGG or MetaCyc, so a group may be only a fragment of its pathway.

- NAD + (S)-3-Hydroxybutyryl-CoA <-> NADH + H+ + Acetoacetyl-CoA in the cytosol. (S)-3-Hydroxybutanoyl-CoA:NAD+ oxidoreductase (EC 1.1.1.211, 1.1.1.35), encoded by FCOL_RS06020.
- 2 Acetyl-CoA <-> CoA + Acetoacetyl-CoA in the cytosol. Acetyl-CoA:acetyl-CoA C-acetyltransferase (EC 2.3.1.9), encoded by FCOL_RS06015 or (FCOL_RS06015 and FCOL_RS06565).
- (S)-3-Hydroxybutyryl-CoA <-> H2O + Crotonyl-CoA in the cytosol. (S)-3-Hydroxybutanoyl-CoA hydro-lyase (EC 4.2.1.-, 4.2.1.17, 4.2.1.55), encoded by FCOL_RS09750.